Path2Models BMID000000140481: Pyruvate metabolism
Organism: Xanthobacter autotrophicus (strain ATCC BAA-1158 / Py2)
46 reactions and 98 genes.
The model assigns no subsystems; reactions are grouped by the KEGG pathway of their KEGG reaction, so a group may be only a fragment of its pathway. Arrows are two-way because the pipeline did not curate directions.

1. Acetyl-CoA:acetyl-CoA C-acetyltransferase, EC 2.3.1.16, 2.3.1.9
   CoA + acetoacetyl-CoA(4-) <-> 2 acetyl-CoA(4-)  (intracellular)
   Genes: Xaut_1335 or Xaut_1384 or Xaut_2007 or Xaut_3108 or Xaut_4665
   KEGG R00238

2. acetyl-CoA:enzyme N6-(dihydrolipoyl)lysine S-acetyltransferase, EC 2.3.1.12
   dihydrolipoylprotein + acetyl-CoA(4-) <-> CoA + [Dihydrolipoyllysine-residue acetyltransferase] S-acetyldihydrolipoyllysine  (intracellular)
   Genes: Xaut_1572 or Xaut_3891 or Xaut_4043 or Xaut_0159 or Xaut_0214 or Xaut_3888 or Xaut_3890 or Xaut_3894 or Xaut_4044 or Xaut_4045
   KEGG R02569

3. R03270, EC 1.2.4.1
   H(+) + [Dihydrolipoyllysine-residue acetyltransferase] S-acetyldihydrolipoyllysine + Thiamine diphosphate <-> 2-Hydroxyethyl-ThPP + Enzyme N6-(lipoyl)lysine  (intracellular)
   Genes: Xaut_0214 or Xaut_3888 or Xaut_3890 or Xaut_4044 or Xaut_4045 or Xaut_0159 or Xaut_1572 or Xaut_3891 or Xaut_3894 or Xaut_4043
   KEGG R03270

4. pyruvate:thiamin diphosphate acetaldehydetransferase (decarboxylating), EC 1.2.4.1, 2.2.1.6, 4.1.1.1
   H(+) + H(+) + pyruvate + Thiamine diphosphate <-> CO(2) + 2-Hydroxyethyl-ThPP  (intracellular)
   Genes: Xaut_0214 or Xaut_3888 or Xaut_3890 or Xaut_4044 or Xaut_4045 or Xaut_1488 or Xaut_1489 or Xaut_2795 or Xaut_0159 or Xaut_1572 or Xaut_3891 or Xaut_3894 or Xaut_4043 or MetaCyc_GHS6_3936_MONOMER or MetaCyc_GHS6_214_MONOMER or MetaCyc_GHS6_3934_MONOMER or MetaCyc_GHS6_4091_MONOMER
   KEGG R00014

5. ATP:oxaloacetate carboxy-lyase (transphosphorylating;phosphoenolpyruvate-forming), EC 4.1.1.49
   CO(2) + ADP + phosphoenolpyruvate <-> ATP + oxaloacetate  (intracellular)
   Genes: Xaut_2843 or Xaut_0318 or MetaCyc_GHS6_2871_MONOMER
   KEGG R00341

6. (S)-malate:NAD+ oxidoreductase, EC 1.1.1.299, 1.1.1.37, 1.1.1.38
   H(+) + NADH(2-) + oxaloacetate <-> NAD(+) + (S)-malate  (intracellular)
   Genes: Xaut_0153 or Xaut_0258 or Xaut_1673 or Xaut_2669 or MetaCyc_GHS6_3153_MONOMER
   KEGG R00342

7. (S)-malate hydro-lyase (fumarate-forming), EC 4.2.1.2
   H2O + fumarate(2-) <-> (S)-malate  (intracellular)
   Genes: Xaut_1360 or Xaut_1667 or MetaCyc_GHS6_1682_MONOMER
   KEGG R01082

8. (S)-Malate:NADP+ oxidoreductase(oxaloacetate-decarboxylating), EC 1.1.1.38, 1.1.1.39, 1.1.1.40, 4.1.1.3
   CO(2) + pyruvate + NADPH <-> NADP(+) + (S)-malate  (intracellular)
   Genes: Xaut_3143 or Xaut_3937 or MetaCyc_GHS6_259_MONOMER or MetaCyc_GHS6_1688_MONOMER or MetaCyc_GHS6_2696_MONOMER or MetaCyc_GHS6_3173_MONOMER or MetaCyc_GHS6_3983_MONOMER
   KEGG R00216

9. acetyl-CoA:glyoxylate C-acetyltransferase (thioester-hydrolysing, carboxymethyl-forming), EC 2.3.3.9, 4.1.3.2
   H2O + acetyl-CoA(4-) + glyoxylate <-> H(+) + CoA + (S)-malate  (intracellular)
   Genes: Xaut_4252 or MetaCyc_GHS6_4306_MONOMER
   KEGG R00472

10. (S)-malate:NAD+ oxidoreductase (decarboxylating), EC 1.1.1.38, 1.1.1.39, 1.1.1.40, 4.1.1.3
   NAD(+) + (S)-malate <-> NADH(2-) + CO(2) + pyruvate  (intracellular)
   Genes: Xaut_3143 or Xaut_3937 or MetaCyc_GHS6_259_MONOMER or MetaCyc_GHS6_1688_MONOMER or MetaCyc_GHS6_2696_MONOMER
   KEGG R00214

11. phosphate:oxaloacetate carboxy-lyase (adding phosphate;phosphoenolpyruvate-forming), EC 4.1.1.31
   H(+) + oxaloacetate + phosphate <-> CO(2) + H2O + phosphoenolpyruvate  (intracellular)
   Genes: Xaut_0318 or Xaut_2843
   KEGG R00345

12. pyruvate:ferredoxin 2-oxidoreductase (CoA-acetylating), EC 1.2.7.-, 1.2.7.1
   H(+) + CO(2) + reduced ferredoxin + acetyl-CoA(4-) <-> CoA + oxidized ferredoxin + pyruvate  (intracellular)
   Genes: Xaut_0159 or Xaut_0214 or Xaut_1572 or Xaut_3888 or Xaut_3890 or Xaut_3891 or Xaut_3894 or Xaut_4043 or Xaut_4044 or Xaut_4045
   KEGG R01196

13. ATP:pyruvate 2-O-phosphotransferase, EC 2.7.1.40
   pyruvate + ATP <-> H(+) + ADP + phosphoenolpyruvate  (intracellular)
   Genes: Xaut_2370 or Xaut_2328 or MetaCyc_GHS6_2395_MONOMER
   KEGG R00200

14. ATP:pyruvate,phosphate phosphotransferase, EC 2.7.9.1
   pyruvate + ATP + phosphate <-> H(+) + diphosphate(3-) + AMP + phosphoenolpyruvate  (intracellular)
   Genes: Xaut_0494 or Xaut_4304 or MetaCyc_GHS6_4358_MONOMER or MetaCyc_GHS6_497_MONOMER
   KEGG R00206

15. NTP:pyruvate O2-phosphotransferase, EC 2.7.1.40
   pyruvate + ribonucleoside triphosphate <-> ribonucleoside diphosphate + phosphoenolpyruvate  (intracellular)
   Genes: Xaut_2370
   KEGG R02320

16. GTP:oxaloacetate carboxy-lyase (adding GTP;phosphoenolpyruvate-forming), EC 4.1.1.32
   H(+) + oxaloacetate + GTP <-> CO(2) + GDP(2-) + phosphoenolpyruvate  (intracellular)
   Genes: Xaut_0318 or Xaut_2843
   KEGG R00431

17. ITP:oxaloacetate carboxy-lyase (adding ITP; phosphoenolpyruvate-forming), EC 4.1.1.32, 4.1.1.49
   H(+) + CO(2) + phosphoenolpyruvate + IDP <-> ITP(3-) + oxaloacetate  (intracellular)
   Genes: Xaut_0318 or Xaut_2843
   KEGG R00726

18. (S)-Lactate:oxaloacetate oxidoreductase, EC 1.1.99.7
   pyruvate + (S)-malate <-> (S)-lactate + oxaloacetate  (intracellular)
   Genes: Xaut_3929
   KEGG R01447

19. (S)-Lactate:ferricytochrome-c 2-oxidoreductase, EC 1.1.2.3
   2 H(+) + pyruvate + 2 ferrocytochrome c <-> (S)-lactate + 2 ferricytochrome c  (intracellular)
   Genes: Xaut_3929
   KEGG R00196

20. (R)-Lactate:ferricytochrome-c 2-oxidoreductase, EC 1.1.2.4
   2 H(+) + pyruvate + 2 ferrocytochrome c <-> 2 ferricytochrome c + (R)-lactate  (intracellular)
   Genes: Xaut_1422
   KEGG R00197

21. (R)-S-Lactoylglutathione hydrolase, EC 3.1.2.6
   H(+) + (R)-lactate + glutathione <-> (R)-S-lactoylglutathionate(1-) + H2O  (intracellular)
   Genes: Xaut_2019 or MetaCyc_GHS6_2041_MONOMER
   KEGG R01736

22. (R)-S-Lactoylglutathione methylglyoxal-lyase (isomerizing), EC 4.4.1.5
   methylglyoxal + glutathione <-> (R)-S-lactoylglutathionate(1-)  (intracellular)
   Genes: Xaut_4172
   KEGG R02530

23. (R)-Lactaldehyde:NAD+ 2-oxidoreductase, EC 1.2.1.21, 1.2.1.23
   H2O + NAD(+) + (R)-lactaldehyde <-> 2 H(+) + NADH(2-) + (R)-lactate  (intracellular)
   KEGG R01735

24. (R)-Lactate:NAD+ oxidoreductase, EC 1.1.1.28
   H(+) + NADH(2-) + pyruvate <-> (R)-lactate + NAD(+)  (intracellular)
   KEGG R00704

25. Acetaldehyde:NAD+ oxidoreductase, EC 1.17.1.4, 1.2.1.18, 1.2.1.19, 1.2.1.21, 1.2.1.22, 1.2.1.24, 1.2.1.28, 1.2.1.3, 1.2.1.31, 1.2.1.32, 1.2.1.36, 1.2.1.39, 1.2.1.41, 1.2.1.46, 1.2.1.47, 1.2.1.48, 1.2.1.5, 1.2.1.69, 1.2.1.8, 1.5.1.12
   H2O + acetaldehyde + NAD(+) <-> 2 H(+) + NADH(2-) + acetate  (intracellular)
   Genes: Xaut_0366 or Xaut_1357 or Xaut_3504 or MetaCyc_GHS6_4922_MONOMER or MetaCyc_GHS6_368_MONOMER or MetaCyc_GHS6_912_MONOMER or MetaCyc_GHS6_947_MONOMER or MetaCyc_GHS6_1371_MONOMER or MetaCyc_GHS6_2741_MONOMER or MetaCyc_GHS6_2752_MONOMER or MetaCyc_GHS6_3412_MONOMER or MetaCyc_GHS6_3544_MONOMER
   KEGG R00710

26. ATP:acetate phosphotransferase, EC 2.7.2.1, 2.7.2.15
   acetyl phosphate(2-) + ADP <-> acetate + ATP  (intracellular)
   Genes: Xaut_3252 or MetaCyc_GHS6_3283_MONOMER
   KEGG R00315

27. Acetyl-CoA hydrolase, EC 3.1.2.1
   H2O + acetyl-CoA(4-) <-> H(+) + CoA + acetate  (intracellular)
   Genes: Xaut_1730 or MetaCyc_GHS6_1746_MONOMER
   KEGG R00227

28. ATP:acetate adenylyltransferase, EC 6.2.1.1
   H(+) + acetate + ATP <-> diphosphate(3-) + acetyl AMP  (intracellular)
   Genes: Xaut_1479 or Xaut_2096 or Xaut_3527
   KEGG R00316

29. acetyl adenylate:CoA acetyltransferase, EC 6.2.1.1
   H(+) + AMP + acetyl-CoA(4-) <-> CoA + acetyl AMP  (intracellular)
   Genes: Xaut_1479 or Xaut_2096 or Xaut_3527
   KEGG R00236

30. diphosphate:acetate phosphotransferase, EC 2.7.2.12
   acetyl phosphate(2-) + phosphate <-> diphosphate(3-) + acetate  (intracellular)
   Genes: Xaut_3252
   KEGG R00320

31. Acetaldehyde:NADP+ oxidoreductase, EC 1.2.1.3, 1.2.1.4, 1.2.1.5
   H2O + NADP(+) + acetaldehyde <-> 2 H(+) + acetate + NADPH  (intracellular)
   Genes: Xaut_0366 or Xaut_1357 or Xaut_3504 or MetaCyc_GHS6_947_MONOMER
   KEGG R00711

32. Acetyl phosphate phosphohydrolase, EC 3.6.1.7
   H2O + acetyl phosphate(2-) <-> H(+) + acetate + phosphate  (intracellular)
   Genes: Xaut_3795
   KEGG R00317

33. Acetate:CoA ligase (ADP-forming), EC 6.2.1.13
   CoA + acetate + ATP <-> acetyl-CoA(4-) + ADP + phosphate  (intracellular)
   Genes: Xaut_1479 or Xaut_2096 or Xaut_3527 or MetaCyc_GHS6_1493_MONOMER
   KEGG R00229

34. acetyl-CoA:3-methyl-2-oxobutanoate C-acetyltransferase (thioester-hydrolysing, carboxymethyl-forming), EC 2.3.3.13, 4.1.3.12
   H2O + acetyl-CoA(4-) + 3-methyl-2-oxobutanoate <-> H(+) + CoA + (2S)-2-isopropylmalate(2-)  (intracellular)
   Genes: Xaut_1329 or Xaut_4715 or MetaCyc_GHS6_1342_MONOMER or MetaCyc_GHS6_4774_MONOMER
   KEGG R01213

35. acetyl-CoA:2-oxoglutarate C-acetyltransferase (thioester-hydrolysing, carboxymethyl forming), EC 2.3.3.14, 4.1.3.21
   H2O + 2-oxoglutarate + acetyl-CoA(4-) <-> H(+) + (2R)-homocitrate + CoA  (intracellular)
   Genes: Xaut_0150 or MetaCyc_GHS6_150_MONOMER
   KEGG R00271

36. acetaldehyde:NAD+ oxidoreductase (CoA-acetylating), EC 1.2.1.10
   H(+) + NADH(2-) + acetyl-CoA(4-) <-> CoA + acetaldehyde + NAD(+)  (intracellular)
   Genes: Xaut_0937 or MetaCyc_GHS6_4922_MONOMER or MetaCyc_GHS6_368_MONOMER or MetaCyc_GHS6_912_MONOMER or MetaCyc_GHS6_947_MONOMER or MetaCyc_GHS6_1371_MONOMER or MetaCyc_GHS6_2741_MONOMER or MetaCyc_GHS6_2752_MONOMER or MetaCyc_GHS6_3412_MONOMER or MetaCyc_GHS6_3544_MONOMER
   KEGG R00228

37. enzyme N6-(dihydrolipoyl)lysine:NAD+ oxidoreductase, EC 1.8.1.4
   H(+) + NADH(2-) + Enzyme N6-(lipoyl)lysine <-> dihydrolipoylprotein + NAD(+)  (intracellular)
   Genes: Xaut_0159 or Xaut_3894 or Xaut_0156 or Xaut_0158 or Xaut_1571 or Xaut_0214 or Xaut_1572 or Xaut_3888 or Xaut_3890 or Xaut_3891 or Xaut_4043 or Xaut_4044 or Xaut_4045
   KEGG R07618

38. (R)-Lactaldehyde:NAD+ oxidoreductase, EC 1.1.1.21, 1.1.1.78, 1.1.1.79
   H(+) + NADH(2-) + methylglyoxal <-> NAD(+) + (R)-lactaldehyde  (intracellular)
   Genes: Xaut_2571
   KEGG R02527

39. (S)-Lactate:NAD+ oxidoreductase, EC 1.1.1.27
   H(+) + NADH(2-) + pyruvate <-> (S)-lactate + NAD(+)  (intracellular)
   Genes: Xaut_3929 or MetaCyc_GHS6_153_MONOMER
   KEGG R00703

40. acetyl-CoA:phosphate acetyltransferase, EC 2.3.1.8
   CoA + acetyl phosphate(2-) <-> acetyl-CoA(4-) + phosphate  (intracellular)
   Genes: Xaut_3251 or MetaCyc_GHS6_3282_MONOMER
   KEGG R00230

41. Acetyl-CoA:carbon-dioxide ligase (ADP-forming), EC 6.4.1.2
   H(+) + malonyl-CoA(5-) + ADP + phosphate <-> acetyl-CoA(4-) + ATP + bicarbonate  (intracellular)
   Genes: Xaut_0509 or Xaut_1696 or Xaut_3501 or Xaut_3502
   KEGG R00742

42. Pyruvate:carbon-dioxide ligase (ADP-forming), EC 6.4.1.1
   pyruvate + ATP + bicarbonate <-> H(+) + oxaloacetate + ADP + phosphate  (intracellular)
   KEGG R00344

43. (S)-malate:NADP+ oxidoreductase, EC 1.1.1.299, 1.1.1.82
   H(+) + oxaloacetate + NADPH <-> NADP(+) + (S)-malate  (intracellular)
   Genes: Xaut_0153 or Xaut_0258 or Xaut_1673 or Xaut_2669 or MetaCyc_GHS6_259_MONOMER or MetaCyc_GHS6_1688_MONOMER or MetaCyc_GHS6_2696_MONOMER
   KEGG R00343

44. Acetyl-CoA:formate C-acetyltransferase, EC 1.97.1.4, 2.3.1.54
   CoA + pyruvate <-> acetyl-CoA(4-) + formate  (intracellular)
   Genes: Xaut_0159 or Xaut_0214 or Xaut_1572 or Xaut_3888 or Xaut_3890 or Xaut_3891 or Xaut_3894 or Xaut_4043 or Xaut_4044 or Xaut_4045
   KEGG R00212

45. ATP:pyruvate,water phosphotransferase, EC 2.7.9.2
   H2O + pyruvate + ATP <-> 2 H(+) + AMP + phosphoenolpyruvate + phosphate  (intracellular)
   Genes: Xaut_2370
   KEGG R00199

46. Succinate:ubiquinone oxidoreductase, EC 1.3.5.1
   succinate(2-) + Ubiquinone <-> Ubiquinol + fumarate(2-)  (intracellular)
   Genes: Xaut_1964 or Xaut_1965 or Xaut_1966 or Xaut_1967 or Xaut_3933
   KEGG R02164

Genes: Xaut_0366, Xaut_1357, Xaut_3504, MetaCyc_GHS6_4922_MONOMER, MetaCyc_GHS6_368_MONOMER, MetaCyc_GHS6_912_MONOMER, MetaCyc_GHS6_947_MONOMER, MetaCyc_GHS6_1371_MONOMER, MetaCyc_GHS6_2741_MONOMER, MetaCyc_GHS6_2752_MONOMER, MetaCyc_GHS6_3412_MONOMER, MetaCyc_GHS6_3544_MONOMER, Xaut_0214, Xaut_3888, Xaut_3890, Xaut_4044, Xaut_4045, Xaut_1488, Xaut_1489, Xaut_2795, Xaut_0159, Xaut_1572, Xaut_3891, Xaut_3894, Xaut_4043, MetaCyc_GHS6_3936_MONOMER, MetaCyc_GHS6_214_MONOMER, MetaCyc_GHS6_3934_MONOMER, MetaCyc_GHS6_4091_MONOMER, Xaut_2370, Xaut_2328, MetaCyc_GHS6_2395_MONOMER, Xaut_0156, Xaut_0158, Xaut_1571, Xaut_2843, Xaut_0318, MetaCyc_GHS6_2871_MONOMER, Xaut_1360, Xaut_1667, MetaCyc_GHS6_1682_MONOMER, Xaut_0153, Xaut_0258, Xaut_1673, Xaut_2669, MetaCyc_GHS6_3153_MONOMER, Xaut_1335, Xaut_1384, Xaut_2007, Xaut_3108, Xaut_4665, Xaut_1329, Xaut_4715, MetaCyc_GHS6_1342_MONOMER, MetaCyc_GHS6_4774_MONOMER, Xaut_0150, MetaCyc_GHS6_150_MONOMER, Xaut_0937, Xaut_3251, MetaCyc_GHS6_3282_MONOMER, Xaut_3252, MetaCyc_GHS6_3283_MONOMER, Xaut_0494, Xaut_4304, MetaCyc_GHS6_4358_MONOMER, MetaCyc_GHS6_497_MONOMER, Xaut_4172, Xaut_1422, Xaut_2019, MetaCyc_GHS6_2041_MONOMER, Xaut_3143, Xaut_3937, MetaCyc_GHS6_259_MONOMER, MetaCyc_GHS6_1688_MONOMER, MetaCyc_GHS6_2696_MONOMER, MetaCyc_GHS6_3173_MONOMER, MetaCyc_GHS6_3983_MONOMER, Xaut_4252, MetaCyc_GHS6_4306_MONOMER, Xaut_3929, Xaut_1479, Xaut_2096, Xaut_3527, Xaut_1730, MetaCyc_GHS6_1746_MONOMER, Xaut_0509, Xaut_1696, Xaut_3501, Xaut_3502, Xaut_2571, Xaut_3795, MetaCyc_GHS6_153_MONOMER, MetaCyc_GHS6_1493_MONOMER, Xaut_1964, Xaut_1965, Xaut_1966, Xaut_1967, Xaut_3933